# De Novo Triacylglycerol Biosynthesis TG(14:0/18:1(11Z)/18:0) (PW133639)

Organism: Mus musculus
Category: Metabolic
Propagated by homology from PW017315

## Summary
A triglyceride (TG, triacylglycerol, TAG, or triacylglyceride) is an ester derived from glycerol and three fatty acids. Triglycerides are the main constituents of body fat in humans and other animals, as well as vegetable fat. They are also present in the blood to enable the bidirectional transference of adipose fat and blood glucose from the liver, and are a major component of human skin oils. (Wikipedia) De novo biosynthesis of triglycerides is also known as the phosphatidic acid pathway, and it is mainly associated with the liver and adipose tissue. All membrane-localized enzymes are coloured dark green in the image. First, dihydroxyacetone phosphate (or glycerone phosphate) from glycolysis is used by the cytosolic enzyme glycerol-3-phosphate dehydrogenase [NAD(+)] to synthesize sn-glycerol 3-phosphate. Second, the mitochondrial outer membrane enzyme glycerol-3-phosphate acyltransferase esterifies an acyl-group to the sn-1 position of sn-glycerol 3-phosphate to form 1-acyl-sn-glycerol 3-phosphate (lysophosphatidic acid or LPA). The next three steps are localized to the endoplasmic reticulum membrane. The enzyme 1-acyl-sn-glycerol-3-phosphate acyltransferase converts LPA into phosphatidic acid (1,2-diacyl-sn-glycerol 3-phosphate) by esterifying an acyl-group to the sn-2 position of the glycerol backbone. Next, magnesium-dependent phosphatidate phosphatase catalyzes the conversion of phosphatidic acid into diacylglycerol. Last, the enzyme diacylglycerol O-acyltransferase synthesizes triacylglycerol from diacylglycerol and a fatty acyl-CoA.

## Proteins
Glycerol-3-phosphate dehydrogenase [NAD(+)], cytoplasmic (Gpd1, P13707)

## Metabolites
cis-Vaccenoyl-CoA; Coenzyme A; DG(14:0/18:1(11Z)/0:0); Dihydroxyacetone phosphate; Glycerol 3-phosphate; Hydrogen Ion; LysoPA(14:0/0:0); NAD; NADH; PA(14:0/18:1(11Z)); Phosphate; Stearoyl-CoA; Tetradecanoyl-CoA ; TG(14:0/18:1(11Z)/18:0); Water

## Reactions among these elements
1. Dihydroxyacetone phosphate + NADH => Glycerol 3-phosphate + NAD; catalysed by Glycerol-3-phosphate dehydrogenase [NAD(+)], cytoplasmic (Gpd1)
2. Tetradecanoyl-CoA  + Glycerol 3-phosphate => Coenzyme A + LysoPA(14:0/0:0); catalysed by Glycerol-3-phosphate acyltransferase (Gpam), glycerol-3-phosphate acyltransferase
3. LysoPA(14:0/0:0) + cis-Vaccenoyl-CoA => Coenzyme A + PA(14:0/18:1(11Z)); catalysed by 1-Acyl-sn-glycerol-3-phosphate acyltransferase (Agpat2)
4. PA(14:0/18:1(11Z)) + Water => DG(14:0/18:1(11Z)/0:0) + Phosphate; catalysed by Phosphatidate phosphatase (Lpin1)
5. DG(14:0/18:1(11Z)/0:0) + Stearoyl-CoA => TG(14:0/18:1(11Z)/18:0) + Coenzyme A; catalysed by Diacylglycerol O-acyltransferase